Peptidoglycan biosynthesis in Eubacterium sp. CAG:786
Subsystem of 1262893.0 (lanl/friendlyNets), a genome-scale metabolic model of Eubacterium sp. CAG:786. It holds 6 reactions and 4 genes.
The model file names no subsystems; reactions are grouped by the subsystem or pathway that their identifiers have in BiGG, VMH, KEGG or MetaCyc, so a group may be only a fragment of its pathway.

1. UDP-N-acetylmuramoyl-L-alanyl-D-glutamyl-L-lysine:alanyl-D-alanine (rxn03141_c0), EC 6.3.2.10
   Ala-Ala + UDP-N-acetylmuramoyl-L-alanyl-gamma-D-glutamyl-L-lysine + ATP → ADP + Phosphate + H+ + UDPMurAc(oyl-L-Ala-D-gamma-Glu-L-Lys-D-Ala-D-Ala)  (cytosol)
   Genes: CCY19408.1

2. UDPMurAc(oyl-L-Ala-D-gamma-Glu-L-Lys-D-Ala-D-Ala):undecaprenyl-phosphate phospho-N-acetylmuramoyl-pentapeptide-transferase (rxn03903_c0), EC 2.7.8.13
   Undecaprenylphosphate + UDPMurAc(oyl-L-Ala-D-gamma-Glu-L-Lys-D-Ala-D-Ala) ⇌ MurAc(oyl-L-Ala-D-gamma-Glu-L-Lys-D-Ala-D-Ala)-diphospho- undecaprenol + UMP  (cytosol)
   Genes: CCY19409.1

3. UDP-N-acetylmuramoyl-L-alanyl-gamma-D-glutamyl-meso-2,6-diaminopimeloyl-D-alanyl-D-alanine:undecaprenyl-phosphate phospho-N-acetylmuramoyl-pentapeptide-transferase (rxn03904_c0), EC 2.7.8.13
   UDP-N-acetylmuramoyl-L-alanyl-D-glutamyl-6-carboxy-L-lysyl-D-alanyl- D-alanine + Undecaprenylphosphate ⇌ UMP + Undecaprenyl-diphospho-N-acetylmuramoyl-L-alanyl-D-glutamyl-meso-2-6-diaminopimeloyl-D-alanyl-D-alanine  (cytosol)
   Genes: CCY19409.1

4. UDP-N-acetyl-D-glucosamine:undecaprenyl-diphospho-N-acetylmuramoyl-L-alanyl-gamma-D-glutamyl-meso-2,6-diaminopimeloyl-D-alanyl-D-alanine 4-beta-N-acetylglucosaminlytransferase (rxn03408_c0), EC 2.4.1.227
   UDP-N-acetylglucosamine + Undecaprenyl-diphospho-N-acetylmuramoyl-L-alanyl-D-glutamyl-meso-2-6-diaminopimeloyl-D-alanyl-D-alanine ⇌ UDP + Undecaprenyl-diphospho-N-acetylmuramoyl--N-acetylglucosamine-L-ala-D-glu-meso-2-6-diaminopimeloyl-D-ala-D-ala  (cytosol)
   Genes: CCY19411.1

5. UDP-N-acetyl-D-glucosamine:N-acetyl-alpha-D-muramyl(oyl-L-Ala-gamma-D-Glu-L-Lys-D-Ala-D-Ala)-diphosphoundecaprenol 4-beta-N-acetylglucosaminlytransferase (rxn03933_c0), EC 2.4.1.227
   UDP-N-acetylglucosamine + MurAc(oyl-L-Ala-D-gamma-Glu-L-Lys-D-Ala-D-Ala)-diphospho- undecaprenol ⇌ Undecaprenyl-diphospho-N-acetylmuramoyl-(N-acetylglucosamine)-L-alanyl-gamma-D-glutamyl-L-lysyl-D-alanyl-D-alanine + UDP  (cytosol)
   Genes: CCY19411.1

6. Undecaprenyl-diphosphate phosphohydrolase (rxn03901_c0), EC 3.6.1.27
   H2O + Bactoprenyl diphosphate → Phosphate + 2 H+ + Undecaprenylphosphate  (cytosol)
   Genes: CCY17404.1

Genes: CCY19411.1, CCY19409.1, CCY19408.1, CCY17404.1